Aminobenzoate degradation in Cellulomonas flavigena (strain ATCC 482 / DSM 20109 / NCIB 8073 / NRS 134)
Subsystem of Path2Models BMID000000140743, a genome-scale metabolic model of Cellulomonas flavigena (strain ATCC 482 / DSM 20109 / NCIB 8073 / NRS 134). It holds 3 reactions and 2 genes.
The model assigns no subsystems; reactions are grouped by the KEGG pathway of their KEGG reaction, so a group may be only a fragment of its pathway. Arrows are two-way because the pipeline did not curate directions.

reaction | equation | compartment | EC | gene rule | PMID
MNXR6101_i: Anthranilate,NADH:oxygen oxidoreductase (1,2-hydroxylating, deaminating, decarboxylating) | 3 H(+) + NADH(2-) + anthranilate + dioxygen <-> CO(2) + NH4(+) + catechol + NAD(+) | intracellular | 1.14.12.1 | Cfla_1673 | -
MNXR5836_i: Anthranilate,NADPH:oxygen oxidoreductase (1,2-hydroxylating, deaminating, decarboxylating) | 3 H(+) + anthranilate + dioxygen + NADPH <-> CO(2) + NH4(+) + catechol + NADP(+) | intracellular | 1.14.12.1 | Cfla_1673 | -
MNXR1863_i: (S)-3-Hydroxybutanoyl-CoA hydro-lyase | H2O + crotonoyl-CoA(4-) <-> (S)-3-hydroxybutanoyl-CoA(4-) | intracellular | 4.2.1.-, 4.2.1.116, 4.2.1.17, 4.2.1.55 | MetaCyc_GHDJ_1751_MONOMER | -